Ubiquinone and other terpenoid-quinone biosynthesis in Xylanimonas cellulosilytica (strain DSM 15894 / CECT 5975 / LMG 20990 / XIL07)
Subsystem of Path2Models BMID000000140395, a genome-scale metabolic model of Xylanimonas cellulosilytica (strain DSM 15894 / CECT 5975 / LMG 20990 / XIL07). It holds 16 reactions and 13 genes.
The model assigns no subsystems; reactions are grouped by the KEGG pathway of their KEGG reaction, so a group may be only a fragment of its pathway. Arrows are two-way because the pipeline did not curate directions.

- H2O + 1,4-dihydroxy-2-naphthoyl-CoA(4-) <-> H(+) + 4-(2'-carboxyphenyl)-4-oxobutyryl-CoA in the intracellular. 4-(2-carboxyphenyl)-4-oxobutanoyl-CoA dehydratase (cyclizing) (EC 4.1.3.36), encoded by Xcel_0455 or MetaCyc_GHA2_466_MONOMER.
- diphosphate(3-) + AMP + 4-(2'-carboxyphenyl)-4-oxobutyryl-CoA <-> CoA + 2-succinatobenzoate + ATP in the intracellular. O-Succinylbenzoate:CoA ligase (AMP-forming) (EC 6.2.1.26), encoded by Xcel_0451.
- 2-succinatobenzoate + H2O <-> (1R,6R)-2-(3-carboxylatopropanoyl)-6-hydroxycyclohexa-2,4-diene-1-carboxylate in the intracellular. (1R,6R)-6-hydroxy-2-succinylcyclohexa-2,4-diene-1-carboxylate hydrolyase (2-succinylbenzoate-forming) (EC 4.2.1.113), encoded by Xcel_0457.
- chorismate(2-) <-> isochorismate(2-) in the intracellular. chorismate hydroxymutase (EC 5.4.4.2, 5.4.99.6), encoded by Xcel_0466 or MetaCyc_GHA2_477_MONOMER.
- H(+) + 2-oxoglutarate + isochorismate(2-) <-> CO(2) + 2-succinyl-5-enolpyruvyl-6-hydroxy-3-cyclohexene-1-carboxylate in the intracellular. 2-succinyl-5-enolpyruvyl-6-hydroxy-3-cyclohexene-1-carboxylate synthase (EC 2.2.1.9), encoded by Xcel_0458.
- 1,4-dihydroxy-2-naphthoate + all-trans-Octaprenyl diphosphate <-> diphosphate(3-) + CO(2) + 2-Demethylmenaquinone in the intracellular. all-trans-polyprenyl diphosphate:1,4-dihydroxy-2-naphthoate polyprenyltransferase (EC 2.5.1.74), encoded by Xcel_0450.
- H(+) + S-adenosyl-L-homocysteine + Menaquinone <-> S-adenosyl-L-methionine + 2-Demethylmenaquinone in the intracellular. S-adenosyl-L-methione:demethylmenaquinone methyltransferase (EC 2.1.1.163), encoded by Xcel_0467.
- H(+) + Phylloquinone + S-adenosyl-L-homocysteine <-> S-adenosyl-L-methionine + demethylphylloquinone in the intracellular. R06859 (EC 2.1.1.163), encoded by Xcel_0467.
- 1,4-dihydroxy-2-naphthoate + Phytyl diphosphate <-> diphosphate(3-) + CO(2) + demethylphylloquinone in the intracellular. R06858 (EC 2.5.1.-), encoded by Xcel_0450.
- H(+) + 4-hydroxy-3-octaprenylbenzoate <-> CO(2) + 2-octaprenylphenol in the intracellular. 3-octaprenyl-4-hydroxybenzoate carboxy-lyase (EC 4.1.1.-), no gene assigned.
- 3-(all-trans-octaprenyl)benzene-1,2-diol + H2O + NADP(+) <-> H(+) + 2-octaprenylphenol + dioxygen + NADPH in the intracellular. R04987 (EC 1.14.13.-), no gene assigned.
- 4-hydroxybenzoate + all-trans-Octaprenyl diphosphate <-> diphosphate(3-) + 4-hydroxy-3-octaprenylbenzoate in the intracellular. all-trans-octaprenyl-diphosphate:4-hydroxybenzoate 3-octaprenyltransferase (EC 2.5.1.-, 2.5.1.39), no gene assigned.
- S-adenosyl-L-homocysteine + 2-Polyprenyl-3-methyl-6-methoxy-1,4-benzoquinone <-> S-adenosyl-L-methionine + 2-Polyprenyl-6-methoxy-1,4-benzoquinone in the intracellular. R08774 (EC 2.1.1.201), encoded by Xcel_0467.
- H(+) + S-adenosyl-L-homocysteine + 2-Octaprenyl-3-methyl-6-methoxy-1,4-benzoquinone <-> S-adenosyl-L-methionine + 6-methoxy-2-octaprenyl-1,4-benzoquinone in the intracellular. methyltransferase (EC 2.1.1.163, 2.1.1.201), encoded by Xcel_0467.
- H(+) + 2-methoxy-6-(all-trans-octaprenyl)phenol + S-adenosyl-L-homocysteine <-> S-adenosyl-L-methionine + 3-(all-trans-octaprenyl)benzene-1,2-diol in the intracellular. S-adenosyl-L-methionine:3-(all-trans-octaprenyl)benzene-1,2-diol 2-O-methyltransferase (EC 2.1.1.222, 2.1.1.64), encoded by MetaCyc_GHA2_773_MONOMER or MetaCyc_GHA2_3057_MONOMER.
- 2-oxoglutarate + L-tyrosine zwitterion <-> 3-(4-hydroxyphenyl)pyruvate + L-glutamate in the intracellular. L-tyrosine:2-oxoglutarate aminotransferase (EC 2.6.1.1, 2.6.1.5, 2.6.1.57, 2.6.1.9), encoded by Xcel_1307 or Xcel_3224.

Genes: Xcel_0455, MetaCyc_GHA2_466_MONOMER, Xcel_0451, Xcel_0457, Xcel_0458, Xcel_0466, MetaCyc_GHA2_477_MONOMER, Xcel_0467, Xcel_0450, Xcel_1307, Xcel_3224, MetaCyc_GHA2_773_MONOMER, MetaCyc_GHA2_3057_MONOMER